One subsystem of Path2Models BMID000000141005, a genome-scale metabolic model of Pseudoxanthomonas spadix (strain BD-a59): 6 reactions and 8 genes.
The model assigns no subsystems; reactions are grouped by the KEGG pathway of their KEGG reaction, so a group may be only a fragment of its pathway. Arrows are two-way because the pipeline did not curate directions.

- 2-oxoglutarate + L-phenylalanine ⇌ keto-phenylpyruvate + L-glutamate in the intracellular. L-Phenylalanine:2-oxoglutarate aminotransferase (EC 2.6.1.1, 2.6.1.24, 2.6.1.42, 2.6.1.5, 2.6.1.57, 2.6.1.58, 2.6.1.60, 2.6.1.7, 2.6.1.9), encoded by DSC_01620 or DSC_03440 or DSC_09935 or MetaCyc_GH5V_1249_MONOMER or MetaCyc_GH5V_127_MONOMER.
- pyruvate + L-phenylalanine ⇌ keto-phenylpyruvate + L-alanine zwitterion in the intracellular. L-phenylalanine:pyruvate aminotransferase (EC 2.6.1.58), encoded by DSC_01620 or DSC_03440 or DSC_09935.
- H(+) + tropiniumone + NADPH ⇌ pseudotropinium + NADP(+) in the intracellular. pseudotropine:NADP+ 3-oxidoreductase (EC 1.1.1.206, 1.1.1.236), encoded by DSC_04580 or MetaCyc_GH5V_722_MONOMER.
- H(+) + H2O + L-1-piperideine-6-carboxylate ⇌ allysine zwitterion in the intracellular. (S)-2-Amino-6-oxohexanoate hydro-lyase (spontaneous) (EC 1.4.1.18), no gene assigned.
- H2O + L-lysinium(1+) + NAD(+) ⇌ H(+) + NADH(2-) + NH4(+) + allysine zwitterion in the intracellular. L-Lysine:NAD+ 6-oxidoreductase (deaminating) (EC 1.4.1.18), no gene assigned.
- H(+) + L-lysinium(1+) ⇌ CO(2) + cadaverine in the intracellular. L-lysine carboxy-lyase (cadaverine-forming) (EC 4.1.1.18), encoded by MetaCyc_GH5V_2297_MONOMER.

Subsystem: Tropane, piperidine and pyridine alkaloid biosynthesis